dTMP de novo biosynthesis (mitochondrial) in an organism or community that the file does not name
Subsystem of L_lactis_NZ9000 (DriesClose/Validation-PaRMMoSaHN), a genome-scale metabolic model of an organism or community that the file does not name. It holds 10 reactions and 3 genes.

1. 5,10-Methylenetetrahydrofolate:dUMP C-methyltransferase (rxn01520_c0), EC 2.1.1.45
   5-10-Methylenetetrahydrofolate + dUMP => Dihydrofolate + dTMP  (cytosol)
   Genes: KDHFCO_05035

2. TMDSf (rxn11007_c0), EC 2.1.1.45
   5-10-Methylenetetrahydrofolate + dUMP + FMNH2 <=> H+ + FMN + Tetrahydrofolate + dTMP  (cytosol)
   Genes: KDHFCO_05035

3. 5,6,7,8-Tetrahydrofolate:NAD+ oxidoreductase (rxn00684_c0), EC 1.5.1.3, 1.5.1.4
   NAD + Tetrahydrofolate <=> H+ + NADH + Dihydrofolate  (cytosol)
   Genes: KDHFCO_07035

4. 5,6,7,8-Tetrahydrofolate:NADP+ oxidoreductase (rxn00686_c0), EC 1.5.1.3, 1.5.1.4
   NADP + Tetrahydrofolate <=> H+ + NADPH + Dihydrofolate  (cytosol)
   Genes: KDHFCO_07035

5. Dihydrofolate:NAD+ oxidoreductase (rxn01601_c0), EC 1.5.1.3, 1.5.1.4
   NAD + Dihydrofolate <=> H+ + NADH + Folate  (cytosol)
   Genes: KDHFCO_07035

6. Dihydrofolate:NADP+ oxidoreductase (rxn01602_c0), EC 1.5.1.3, 1.5.1.4
   H+ + NADPH + Folate => NADP + Dihydrofolate  (cytosol)
   Genes: KDHFCO_07035

7. 5,6,7,8-tetrahydrofolate:NADP+ oxidoreductase (rxn12649_c0), EC 1.5.1.3, 1.5.1.4
   2 H+ + 2 NADPH + Folate => 2 NADP + Tetrahydrofolate  (cytosol)
   Genes: KDHFCO_07035

8. 5,10-Methylenetetrahydrofolate:glycine hydroxymethyltransferase (rxn00692_c0), EC 2.1.2.1
   H2O + Glycine + 5-10-Methylenetetrahydrofolate <=> L-Serine + Tetrahydrofolate  (cytosol)
   Genes: KDHFCO_02995

9. 5,10-methylenetetrahydromethanopterin:glycine hydroxymethyltransferase (rxn15964_c0), EC 2.1.2.1
   L-Serine + H4MPT => H2O + Glycine + 5,10-Methylenetetrahydromethanopterin  (cytosol)
   Genes: KDHFCO_02995 Closed in the default model.

10. 5,6,7,8-Tetrahydrofolate:NAD+ oxidoreductase (rxn14120_c0), EC 1.5.1.3, 1.5.1.4
   2 H+ + 2 NADH + Folate => 2 NAD + Tetrahydrofolate  (cytosol)
   Genes: KDHFCO_07035

Genes: KDHFCO_07035, KDHFCO_02995, KDHFCO_05035